A KEGG organism pathway
Organism: Pseudomonas aeruginosa UCBPP-PA14 (Prokaryotes > Bacteria > other Gammaproteobacteria > Pseudomonas)
The steps and any description are KEGG's general ones. This genome's genes are matched to them by orthology.

[Reaction sequence 1]
1) Acetyl-CoA + Oxaloacetate <=> Citrate. Citrate + CoA <=> Acetyl-CoA + H2O + Oxaloacetate (R00351, EC 2.3.3.1). Catalysed by citrate synthase: gltA (PA14_44070).
2) Citrate <=> Isocitrate. Citrate <=> cis-Aconitate + H2O (R01325, EC 4.2.1.3). Catalysed by aconitate hydratase: acnA (PA14_44290); aconitate hydratase 2 / 2-methylisocitrate dehydratase: acnB (PA14_41470). Then: Isocitrate <=> cis-Aconitate + H2O (R01900, EC 4.2.1.3). Catalysed by aconitate hydratase: acnA; aconitate hydratase 2 / 2-methylisocitrate dehydratase: acnB. Alternatively: Citrate <=> Isocitrate (R01324, EC 4.2.1.3). Catalysed by aconitate hydratase: acnA; aconitate hydratase 2 / 2-methylisocitrate dehydratase: acnB.
3) Isocitrate => 2-Oxoglutarate. Isocitrate + NADP+ <=> Oxalosuccinate + NADPH + H+ (R01899, EC 1.1.1.42). Catalysed by isocitrate dehydrogenase: idh (PA14_30180), icd (PA14_30190). Then: Oxalosuccinate <=> 2-Oxoglutarate + CO2 (R00268, EC 1.1.1.42). Catalysed by isocitrate dehydrogenase: idh, icd. Alternatively: Isocitrate + NADP+ <=> 2-Oxoglutarate + CO2 + NADPH + H+ (R00267, EC 1.1.1.42). Catalysed by isocitrate dehydrogenase: idh, icd.
4) 2-Oxoglutarate + Enzyme N6-(lipoyl)lysine => [Dihydrolipoyllysine-residue succinyltransferase] S-succinyldihydrolipoyllysine. 2-Oxoglutarate + Thiamin diphosphate <=> 3-Carboxy-1-hydroxypropyl-ThPP + CO2 (R00621, EC 1.2.4.2). Catalysed by 2-oxoglutarate dehydrogenase E1 component: sucA (PA14_44010). Then: 3-Carboxy-1-hydroxypropyl-ThPP + Enzyme N6-(lipoyl)lysine <=> [Dihydrolipoyllysine-residue succinyltransferase] S-succinyldihydrolipoyllysine + Thiamin diphosphate (R03316, EC 1.2.4.2). Catalysed by 2-oxoglutarate dehydrogenase E1 component: sucA. Alternatively: 2-Oxoglutarate + Enzyme N6-(lipoyl)lysine <=> [Dihydrolipoyllysine-residue succinyltransferase] S-succinyldihydrolipoyllysine + CO2 (R01700, EC 1.2.4.2). Catalysed by 2-oxoglutarate dehydrogenase E1 component: sucA.
5) [Dihydrolipoyllysine-residue succinyltransferase] S-succinyldihydrolipoyllysine <=> Succinyl-CoA + Enzyme N6-(dihydrolipoyl)lysine. Succinyl-CoA + Enzyme N6-(dihydrolipoyl)lysine <=> CoA + [Dihydrolipoyllysine-residue succinyltransferase] S-succinyldihydrolipoyllysine (R02570, EC 2.3.1.61). Catalysed by 2-oxoglutarate dehydrogenase E2 component (dihydrolipoamide succinyltransferase): sucB (PA14_44000).
6) Enzyme N6-(dihydrolipoyl)lysine <=> Enzyme N6-(lipoyl)lysine. Enzyme N6-(dihydrolipoyl)lysine + NAD+ <=> Enzyme N6-(lipoyl)lysine + NADH + H+ (R07618, EC 1.8.1.4). Catalysed by dihydrolipoyl dehydrogenase: lpd3 (PA14_63850), lpdG (PA14_43970), lpdV (PA14_35490).
7) Succinyl-CoA <=> Succinate. ATP + Succinate + CoA <=> ADP + Orthophosphate + Succinyl-CoA (R00405, EC 6.2.1.5). Catalysed by succinyl-CoA synthetase alpha subunit: sucD (PA14_43940); succinyl-CoA synthetase beta subunit: sucC (PA14_43950). Alternatively: Succinyl-CoA + Acetate <=> Acetyl-CoA + Succinate (R10343, EC 2.8.3.18). Catalysed by succinyl-CoA:acetate CoA-transferase: psecoA (PA14_71890).
8) Succinate <=> Fumarate. Quinone + Succinate <=> Hydroquinone + Fumarate (R02164, EC 1.3.5.1). Catalysed by succinate dehydrogenase flavoprotein subunit: sdhA (PA14_44030); succinate dehydrogenase iron-sulfur subunit: sdhB (PA14_44020); succinate dehydrogenase cytochrome b subunit: sdhC (PA14_44060); succinate dehydrogenase membrane anchor subunit: sdhD (PA14_44050).
9) Fumarate <=> (S)-Malate. (S)-Malate <=> Fumarate + H2O (R01082, EC 4.2.1.2). Catalysed by fumarate hydratase, class I: fumA (PA14_56300); fumarate hydratase, class II: fumC2 (PA14_53220), fumC1 (PA14_58030).
10) (S)-Malate => Oxaloacetate. (S)-Malate + Quinone <=> Oxaloacetate + Hydroquinone (R00361, EC 1.1.5.4). Catalysed by malate dehydrogenase (quinone): mqoB (PA14_61400), mqoA (PA14_19470).

[Reaction sequence 2]
1) Pyruvate + Thiamin diphosphate => 2-(alpha-Hydroxyethyl)thiamine diphosphate. Pyruvate + Thiamin diphosphate <=> 2-(alpha-Hydroxyethyl)thiamine diphosphate + CO2 (R00014, EC 1.2.4.1). Catalysed by pyruvate dehydrogenase E1 component: aceA (PA14_66290).
2) 2-(alpha-Hydroxyethyl)thiamine diphosphate + Enzyme N6-(lipoyl)lysine <=> [Dihydrolipoyllysine-residue acetyltransferase] S-acetyldihydrolipoyllysine + Thiamin diphosphate (R03270, EC 1.2.4.1). Catalysed by pyruvate dehydrogenase E1 component: aceA.
3) [Dihydrolipoyllysine-residue acetyltransferase] S-acetyldihydrolipoyllysine <=> Acetyl-CoA + Enzyme N6-(dihydrolipoyl)lysine. Acetyl-CoA + Enzyme N6-(dihydrolipoyl)lysine <=> CoA + [Dihydrolipoyllysine-residue acetyltransferase] S-acetyldihydrolipoyllysine (R02569, EC 2.3.1.12). Catalysed by pyruvate dehydrogenase E2 component (dihydrolipoyllysine-residue acetyltransferase): acoC (PA14_10240), aceF (PA14_66310).
- Alternative to steps 1-3: Pyruvate => Acetyl-CoA. Pyruvate + CoA + NAD+ <=> Acetyl-CoA + CO2 + NADH + H+ (R00209, EC 1.2.1.104). Catalysed by pyruvate dehydrogenase E1 component: aceA; dihydrolipoyl dehydrogenase: lpd3, lpdG, lpdV; pyruvate dehydrogenase E2 component (dihydrolipoyllysine-residue acetyltransferase): acoC, aceF.
4) Enzyme N6-(dihydrolipoyl)lysine <=> Enzyme N6-(lipoyl)lysine. Reaction R07618 (lpd3, lpdG, lpdV), as in step 6 of reaction sequence 1.

[Further reactions]
- Oxaloacetate => Phosphoenolpyruvate. ATP + Oxaloacetate <=> ADP + Phosphoenolpyruvate + CO2 (R00341, EC 4.1.1.49). Catalysed by phosphoenolpyruvate carboxykinase (ATP): pckA (PA14_68580).
- Pyruvate => Oxaloacetate. ATP + Pyruvate + HCO3- <=> ADP + Orthophosphate + Oxaloacetate (R00344, EC 6.4.1.1). Catalysed by pyruvate carboxylase subunit A: accC (PA14_71740); pyruvate carboxylase subunit B: oadA (PA14_71720).

The pathway described above: Citrate cycle (TCA cycle) - Pseudomonas aeruginosa UCBPP-PA14
KEGG pathway pau00020
Class: Metabolism > Carbohydrate metabolism

[Modules complete in this genome]
- Citrate cycle, first carbon oxidation, oxaloacetate => 2-oxoglutarate (M00010)
- Citrate cycle, second carbon oxidation, 2-oxoglutarate => oxaloacetate (M00011)
- Gluconeogenesis, oxaloacetate => fructose-6P (M00003)
- Citrate cycle (TCA cycle, Krebs cycle) (M00009)
- Pyruvate oxidation, pyruvate => acetyl-CoA (M00307)
- Methylcitrate cycle (M00982)
